diacylglycerol synthesis, chloroplast in an organism or community that the file does not name
Subsystem of Model Exported from COBRA Toolbox (emilpaulitz/PCM), a genome-scale metabolic model of an organism or community that the file does not name. It holds 3 reactions.

reaction | equation | compartment | EC | gene rule | PMID
PAP_h1: phosphatic acid phosphatase | H2O, water [chloroplast] + [GP1001] PA(16:0/16:0) [chloroplastMembrane] → Orthophosphate [chloroplast] + [GL0201] DG(16:0/16:0) [chloroplastMembrane] | several | 3.1.3.4 | - | 17652095
PAP_h2: phosphatic acid phosphatase | H2O, water [chloroplast] + [GP1001] PA(18:1(9Z)/16:0), prokaryotic [chloroplastMembrane] → Orthophosphate [chloroplast] + [GL0201] DG(18:1(9Z)/16:0), prokaryotic [chloroplastMembrane] | several | 3.1.3.4 | - | 17652095
PAP_h5: phosphatic acid phosphatase | H2O, water [chloroplast] + [GP1001] PA(18:1(9Z)_18:2(9Z,12Z)) [chloroplastMembrane] → Orthophosphate [chloroplast] + [GL0201] DG(18:1(9Z)_18:2(9Z,12Z)) [chloroplastMembrane] | several | 3.1.3.4 | - | 17652095